One subsystem of iCTH669 (Wheaties91/ctherm_tsacch_coculture), a genome-scale metabolic model of an organism or community that the file does not name: 30 reactions and 28 genes.
The model file names no subsystems; reactions are grouped by the subsystem or pathway that their identifiers have in BiGG, VMH, KEGG or MetaCyc, so a group may be only a fragment of its pathway.

1. Cellobiose hydrolase, EC 3.2.1.21
   CELB_c + H2O_c -> 2 D Glucose c  (cytosol)
   Genes: GenBank_glycoside_hydrolase_family_3_domain_protein_Clo1313_1002 or GenBank_glycoside_hydrolase_family_2_sugar_binding_protein_Clo1313_2861 or GenBank_Beta__glucosidase_Clo1313_0820 Closed in the default model.

2. Glycine transaminase, EC 2.6.1.4, 2.6.1.44
   2 Oxoglutarate c + Glycine_c <-> L Glutamate c + Glyoxalate_c  (cytosol)
   Genes: GenBank_Alanine____glyoxylate_transaminase_Clo1313_1964

3. Phosphopentomutase, EC 5.4.2.2, 5.4.2.7
   Ribose 1 phosphate c <-> ribose 5 phosphate c  (cytosol)
   Genes: GenBank_phosphoglucomutase/phosphomannomutase_alpha/beta/alpha_domain_I_Clo1313_0993 or GenBank_phosphopentomutase_Clo1313_1546

4. Hydroxypyruvate reductase (NADH), EC 1.1.1.26, 1.1.1.29, 1.1.1.81
   Glycerate_c + NAD_c <-> H plus c + Hydroxypyruvate_c + NADH_c  (cytosol)
   Genes: GenBank_D__isomer_specific_2__hydroxyacid_dehydrogenase_NAD__binding_protein_Clo1313_1953

5. Glycerol-3-phosphate dehydrogenase (NADP), EC 1.1.1.94
   Glycerone phosphate c + H plus c + NADPH_c -> Glycerol 3 phosphate c + NADP_c  (cytosol)
   Genes: GenBank_NAD__dependent_glycerol__3__phosphate_dehydrogenase_domain_protein_Clo1313_1192

6. Propane-1,2-diol:NADP+ 1-oxidoreductase, EC 1.1.1.55
   R 1 2 Propanediol c + NADP_c <-> H plus c + L Lactaldehyde c + NADPH_c  (cytosol)

7. Xylulokinase, EC 2.7.1.17
   ATP_c + D Lyxulose c <-> ADP_c + H plus c + D Xylulose5 phosphate c  (cytosol)

8. Propionate kinase, EC 6.2.1.1, 6.2.1.17
   ADP_c + Propionyl phosphate c <-> Propionate_c + ATP_c  (cytosol)
   Genes: GenBank_AMP__dependent_synthetase_and_ligase_Clo1313_1686

9. Glycerol kinase, EC 2.7.1.30
   ATP_c + Glycerol_c -> ADP_c + Glycerol 3 phosphate c + H plus c  (cytosol)
   Genes: GenBank_Carbohydrate_kinase,_FGGY__like_protein_Clo1313_0073

10. 3,5-cyclic-nucleotide phosphodiesterase, EC 3.1.4.52
   cdiGMP_c + H2O_c <-> 5-Phosphoguanylyl(3->5)guanosine + H plus c  (cytosol)
   Genes: GenBank_diguanylate_cyclase/phosphodiesterase_with_PAS/PAC_sensors_Clo1313_1813

11. Hexokinase (D-fructose:ATP), EC 2.7.1.4
   ATP_c + D Fructose c -> ADP_c + D fructose 6 phosphate c + H plus c  (cytosol)
   Genes: GenBank_PfkB_domain_protein_Clo1313_1832

12. Phenylacetate-CoA ligase, EC 6.2.1.30
   ATP_c + CoA_c + PACT_c -> AMP_c + H plus c + Phenylacetyl CoA c + PPi_c  (cytosol)
   Genes: GenBank_Phenylacetate____CoA_ligase_Clo1313_1614 or GenBank_Phenylacetate____CoA_ligase_Clo1313_0380

13. Phosphofructokinase (tagatose, ATP), EC 2.7.1.11, 2.7.1.56, 2.7.1.144
   ATP_c + D Tagatose 6 phosphate c -> ADP_c + H plus c + D Tagatose 1 6 biphosphate c  (cytosol)
   Genes: GenBank_1__phosphofructokinase_Clo1313_2627

14. Tagatose-bisphosphate aldolase, EC 4.1.2.40
   D Tagatose 1 6 biphosphate c -> Glycerone phosphate c + Glyceraldehyde3 phosphate c  (cytosol)
   Genes: GenBank_fructose__1,6__bisphosphate_aldolase,_class_II_Clo1313_1875

15. L-fuculokinase, EC 2.7.1.51
   ATP_c + L Fucose c -> ADP_c + L Fuculose1 phosphate c + H plus c  (cytosol)

16. L-fuculose 1-phosphate aldolase, EC 4.1.2.17
   L Fuculose1 phosphate c -> Glycerone phosphate c + L Lactaldehyde c  (cytosol)
   Genes: GenBank_class_II_aldolase/adducin_family_protein_Clo1313_1907

17. Phosphomannomutase, EC 5.4.2.8
   D mannose 6 phosphate c <-> D Mannose1 phosphate c  (cytosol)
   Genes: GenBank_Nucleotidyl_transferase_Clo1313_2633 or GenBank_Nucleotidyl_transferase_Clo1313_1134

18. N-acetylglucosamine-6-phosphate deacetylase, EC 3.5.1.25
   N Acetyl D glucosamine 6 phosphate c + H2O_c -> Acetate_c + D Glucosamine phosphate c  (cytosol)
   Genes: GenBank_N__acetylglucosamine__6__phosphate_deacetylase_Clo1313_2853

19. Phosphopentomutase 2 (deoxyribose), EC 5.4.2.7
   deoxyribose 1 phosphate c <-> deoxyribose 5 phosphate c  (cytosol)
   Genes: GenBank_phosphopentomutase_Clo1313_1546

20. Deoxyribose-phosphate aldolase, EC 4.1.2.4
   deoxyribose 5 phosphate c -> Acetaldehyde_c + Glyceraldehyde3 phosphate c  (cytosol)
   Genes: GenBank_deoxyribose__phosphate_aldolase_Clo1313_2615 or GenBank_deoxyribose__phosphate_aldolase_Clo1313_2349 or GenBank_1__phosphofructokinase_Clo1313_2627

21. Aldehyde dehydrogenase (acetaldehyde, NAD), EC 1.2.1.3, 1.2.1.5
   Acetaldehyde_c + H2O_c + NAD_c -> Acetate_c + 2 H plus c + NADH_c  (cytosol)
   Genes: GenBank_Aldehyde_Dehydrogenase_Clo1313_2911

22. B-galactosidase, EC 3.2.1.23, 3.2.1.108
   H2O_c + LACT_c -> Galactose_c + D Glucose c  (cytosol)
   Genes: GenBank_glycoside_hydrolase_family_2_sugar_binding_protein_Clo1313_2861

23. Phosphoglucomutase, EC 5.4.2.2, 5.4.2.5
   Glucose 1 phosphate c <-> D glucose 6 phosphate c  (cytosol)
   Genes: GenBank_phosphoglucomutase/phosphomannomutase_alpha/beta/alpha_domain_I_Clo1313_0993

24. Methylmalonyl-CoA decarboxylase (Sodium), EC 4.1.1.41
   H plus e [extracellular space] + D methylmalonyl CoA c [cytosol] -> CO2_c [cytosol] + Propionyl CoA c [cytosol]
   Genes: GenBank_sodium_ion__translocating_decarboxylase,_beta_subunit_Clo1313_1712

25. Phosphate acetyltransferase, EC 2.3.1.8
   Phosphate_c + Propionyl CoA c <-> CoA_c + Propionyl phosphate c  (cytosol)
   Genes: GenBank_phosphate_acetyltransferase_Clo1313_1185

26. 2-Oxobutanoate formate lyase, EC 2.3.1.54
   2 Oxobutyrate c + CoA_c <-> Formate_c + Propionyl CoA c  (cytosol)
   Genes: GenBank_formate_acetyltransferase_Clo1313_1717

27. 2-methylcitrate synthase, EC 2.3.3.5
   H2O_c + Oxaloacetate_c + Propionyl CoA c -> 2 Methylcitrate c + CoA_c + H plus c  (cytosol)
   Genes: GenBank_Citrate_synthase_Clo1313_0578

28. 3-methyl-2-oxobutanoate dehydrogenase (ferredoxin), EC 1.2.7.7
   3 Methyl 2 oxobutanoate c + CoA_c + 2 Oxidizedferredoxin_c -> CO2_c + 2 Reducedferredoxin_c + H plus c + Isobutyryl CoA c  (cytosol)
   Genes: GenBank_pyruvate_flavodoxin/ferredoxin_oxidoreductase_domain_protein_Clo1313_1354

29. 4-methyl-2-oxopentaoate dehydrogenase (ferredoxin), EC 1.2.7.7
   4MOP_c + CoA_c + 2 Oxidizedferredoxin_c -> CO2_c + 2 Reducedferredoxin_c + H plus c + Isovaleryl CoA c  (cytosol)
   Genes: GenBank_pyruvate_flavodoxin/ferredoxin_oxidoreductase_domain_protein_Clo1313_1354

30. 3-methyl-2-oxobutanoate dehydrogenase (ferredoxin), EC 1.2.7.7
   3MOP_c + CoA_c + 2 Oxidizedferredoxin_c -> 2 Methylbutyryl CoA c + CO2_c + 2 Reducedferredoxin_c + H plus c  (cytosol)
   Genes: GenBank_pyruvate_flavodoxin/ferredoxin_oxidoreductase_domain_protein_Clo1313_1354

Subsystem: Alternate Carbon Metabolism